A KEGG organism pathway
Organism: Leisingera sp. NJS201 (Prokaryotes > Bacteria > Alphaproteobacteria > Leisingera)
Projected from a reference pathway through KEGG orthologs, so not all of it need apply to this organism.

Interactions and regulation (reference wiring, genes placed by orthology)
- ETW23_24165 [cheR] activates and inhibits ETW23_22885 [mcp] group (ETW23_22885 [mcp], ETW23_00965 [mcp], ETW23_14365 [mcp], ETW23_00310 [mcp], ETW23_10775 [mcp], ETW23_10955 [mcp], ETW23_13715 [mcp], ETW23_14770 [mcp], ETW23_17655 [mcp], ETW23_22890 [mcp], ETW23_24140 [mcp]) by methylation.
- ETW23_22885 [mcp] group activates ETW23_24160 [cheW].
- ETW23_24135 [cheB] activates and inhibits ETW23_22885 [mcp] group by demethylation.
- ETW23_20650 [fliN] inhibits ETW23_24150 [cheY]/ETW23_24170 [cheY] by dephosphorylation.
- ETW23_24150 [cheY]/ETW23_24170 [cheY] acts indirectly on the complex of ETW23_20650 [fliN] + ETW23_08485 [fliM] + ETW23_10630 [fliG].
- The complex of ETW23_20650 [fliN] + ETW23_08485 [fliM] + ETW23_10630 [fliG] acts indirectly on the complex of motA + ETW23_20615 [motB]/ETW23_13865 [motB].
- D-Ribose activates ETW23_23290 [rbsB].

Genes
- ETW23_22885: methyl-accepting chemotaxis protein [K03406]
- ETW23_00965: PAS domain S-box protein [K03406]
- ETW23_14365: methyl-accepting chemotaxis protein [K03406]
- ETW23_00310: methyl-accepting chemotaxis protein [K03406]
- ETW23_10775: chemotaxis protein [K03406]
- ETW23_10955: methyl-accepting chemotaxis protein [K03406]
- ETW23_13715: methyl-accepting chemotaxis protein [K03406]
- ETW23_14770: methyl-accepting chemotaxis protein [K03406]
- ETW23_17655: HAMP domain-containing protein [K03406]
- ETW23_22890: methyl-accepting chemotaxis protein [K03406]
- ETW23_24140: methyl-accepting chemotaxis protein [K03406]
- ETW23_23290: sugar ABC transporter substrate-binding protein [K10439]
- ETW23_24160: purine-binding chemotaxis protein CheW [K03408]
- ETW23_24150: response regulator [K03413]
- ETW23_24170: response regulator [K03413]
- ETW23_24135: chemotaxis protein CheB [K03412; EC 3.1.1.61, 3.5.1.44]
- ETW23_24165: methyltransferase domain-containing protein [K00575; EC 2.1.1.80]
- ETW23_10630: flagellar motor switch protein FliG [K02410]
- ETW23_08485: flagellar motor switch protein FliM [K02416]
- ETW23_20650: FliM/FliN family flagellar motor switch protein [K02417]
- motA (ETW23_20680): flagellar motor stator protein MotA [K02556]
- ETW23_20615: chemotaxis protein MotB [K02557]
- ETW23_13865: peptidoglycan -binding protein [K02557]

This pathway is Bacterial chemotaxis - Leisingera sp. NJS201.
KEGG pathway lev02030
Class: Cellular Processes > Cell motility
